AGORA 1.03 Propionibacterium freudenreichii subsp. shermanii CIRM-BIA1: Peptide metabolism
Organism: Propionibacterium freudenreichii subsp. shermanii CIRM-BIA1
18 reactions and 4 genes.

- L-alanyl-L-aspartate + H2O <=> L-alanine + L-aspartate(1-) in the cytosol. Hydrolysis of L-alanyl-L-aspartate, encoded by g.3231.peg.20 or g.3231.peg.2175 or (g.3231.peg.1232 or g.3231.peg.348).
- L-alanyl-L-glutamine + H2O <=> L-alanine + L-glutamine in the cytosol. Hydrolysis of L-alanyl-L-glutamine, encoded by g.3231.peg.20 or g.3231.peg.2175 or (g.3231.peg.1232 or g.3231.peg.348).
- L-alanyl-L-glutamate + H2O <=> L-alanine + L-glutamate(1-) in the cytosol. Hydrolysis of L-alanyl-L-glutamate, encoded by g.3231.peg.20 or g.3231.peg.2175 or (g.3231.peg.1232 or g.3231.peg.348).
- L-alanylglycine + H2O <=> L-alanine + Glycine in the cytosol. Hydrolysis of L-alanylglycine, encoded by g.3231.peg.20 or g.3231.peg.2175 or (g.3231.peg.1232 or g.3231.peg.348).
- L-alanyl-L-histidine + H2O <=> L-alanine + L-histidine in the cytosol. Hydrolysis of L-alanyl-L-histidine, encoded by g.3231.peg.20 or g.3231.peg.2175 or (g.3231.peg.1232 or g.3231.peg.348).
- L-alanyl-L-leucine + H2O <=> L-alanine + L-leucine in the cytosol. Hydrolysis of L-alanyl-L-leucine, encoded by g.3231.peg.20 or g.3231.peg.2175 or (g.3231.peg.1232 or g.3231.peg.348).
- L-alanyl-L-threonine + H2O <=> L-alanine + L-threonine in the cytosol. Hydrolysis of L-alanyl-L-threonine, encoded by g.3231.peg.20 or g.3231.peg.2175 or (g.3231.peg.1232 or g.3231.peg.348).
- H2O + L-methionyl-L-alanine <=> L-alanine + L-methionine in the cytosol. Hydrolysis of L-methionyl-L-alanine, encoded by g.3231.peg.20 or (g.3231.peg.1232 or g.3231.peg.348) or g.3231.peg.2175.
- Glycyl-L-methionine + H2O <=> Glycine + L-methionine in the cytosol. Hydrolysis of Glycyl-L-methionine, encoded by g.3231.peg.20 or g.3231.peg.2175 or (g.3231.peg.1232 or g.3231.peg.348).
- Glycyl-L-asparagine + H2O <=> L-asparagine + Glycine in the cytosol. Hydrolysis of Glycyl-L-asparagine, encoded by g.3231.peg.20 or g.3231.peg.2175 or (g.3231.peg.1232 or g.3231.peg.348).
- Glycyl-L-aspartate + H2O <=> L-aspartate(1-) + Glycine in the cytosol. Hydrolysis of Glycyl-L-aspartate, encoded by g.3231.peg.20 or g.3231.peg.2175 or (g.3231.peg.1232 or g.3231.peg.348).
- Glycyl-L-glutamine + H2O <=> L-glutamine + Glycine in the cytosol. Hydrolysis of Glycyl-L-glutamine, encoded by g.3231.peg.20 or g.3231.peg.2175 or (g.3231.peg.1232 or g.3231.peg.348).
- Glycyl-L-glutamate + H2O <=> L-glutamate(1-) + Glycine in the cytosol. Hydrolysis of Glycyl-L-glutamate, encoded by g.3231.peg.20 or g.3231.peg.2175 or (g.3231.peg.1232 or g.3231.peg.348).
- Glycylleucine + H2O <=> Glycine + L-leucine in the cytosol. Hydrolysis of Glycylleucine (EC 3.4.11.2), encoded by g.3231.peg.20 or g.3231.peg.2175 or (g.3231.peg.1232 or g.3231.peg.348).
- Glycylphenylalanine + H2O <=> Glycine + L-phenylalanine in the cytosol. Hydrolysis of Glycylphenylalanine (EC 3.4.11.2, 3.4.13), encoded by g.3231.peg.20 or g.3231.peg.2175 or (g.3231.peg.1232 or g.3231.peg.348).
- Glycylproline + H2O <=> Glycine + L-proline in the cytosol. Hydrolysis of Prolylglycine (EC 3.4.13.18), encoded by g.3231.peg.20 or g.3231.peg.2175 or (g.3231.peg.1232 or g.3231.peg.348).
- Glycyl-L-tyrosine + H2O <=> Glycine + L-tyrosine in the cytosol. Hydrolysis of Glycyl-L-tyrosine, encoded by g.3231.peg.20 or g.3231.peg.2175 or (g.3231.peg.1232 or g.3231.peg.348).
- Gly-Cys + H2O => L-cysteine + Glycine in the cytosol. Gly-Cys aminopeptidase, encoded by g.3231.peg.20 or g.3231.peg.2175 or (g.3231.peg.1232 or g.3231.peg.348).